KBase model GCF_000144405.1, a genome-scale metabolic model of Prevotella melaninogenica ATCC 25845: subsystems with one or two reactions
The model file names no subsystems; reactions are grouped by the subsystem or pathway that their identifiers have in BiGG, VMH, KEGG or MetaCyc, so a group may be only a fragment of its pathway.

- S-Ribosylhomocysteine -> Homocysteine + 4-5-dihydroxy-2-3-pentanedione in the cytosol. S-ribosylhomocysteine lyase (EC 4.4.1.21), encoded by HMPREF0659_RS11870.
Subsystem: S-adenosyl-L-methionine cycle I

- D-Arabinose5-phosphate <-> D-Ribulose5-phosphate in the cytosol. D-arabinose-5-phosphate aldose-ketose-isomerase (EC 5.3.1.13), encoded by HMPREF0659_RS03305.
Subsystem: superpathway of (Kdo)2-lipid A biosynthesis

- H2S2O3 + O-Acetyl-L-serine + trdrd -> Acetate + H+ + Sulfite + L-Cysteine + trdox in the cytosol. O3-acetyl-L-serine:thiosulfate 2-amino-2-carboxyethyltransferase (reducing, L-cysteine-forming) (EC 2.5.1.47, 2.5.1.49), encoded by cysK [HMPREF0659_RS05585].
Subsystem: Cysteine Metabolism

- H2O [cytosol] + ATP [cytosol] + Cbl [extracellular space] -> ADP [cytosol] + Phosphate [cytosol] + H+ [cytosol] + Cbl [cytosol]. Cob(1)alamin transport via ABC system (EC 3.6.3.33), encoded by HMPREF0659_RS07960 and HMPREF0659_RS07955.
- Mn2+ [extracellular space] + H+ [extracellular space] -> Mn2+ [cytosol] + H+ [cytosol]. manganese transport in via proton symport (EC 2.A.55.-.-), encoded by HMPREF0659_RS08395.
Subsystem: Transport, Inner Membrane

- ATP + Acetate <-> ADP + Acetylphosphate in the cytosol. ATP:acetate phosphotransferase (EC 2.7.2.1, 2.7.2.15), encoded by HMPREF0659_RS06120.
- Phosphate + Acetyl-CoA <-> CoA + Acetylphosphate in the cytosol. acetyl-CoA:phosphate acetyltransferase (EC 2.3.1.8), encoded by pta [HMPREF0659_RS06115].
Subsystem: Taurine and hypotaurine metabolism

- Acetyl-CoA + Spermidine -> CoA + H+ + N1-Acetylspermidine in the cytosol. Spermidine acetyltransferase (EC 2.3.1.57), encoded by HMPREF0659_RS12170.
Subsystem: spermine and spermidine degradation I

- H2O [cytosol] -> H2O [extracellular space]. H2Ot5, no gene assigned.
- L-Lysine [cytosol] + H+ [extracellular space] <-> L-Lysine [extracellular space] + H+ [cytosol]. L-lysine transport out via proton antiport reversible, encoded by HMPREF0659_RS04585.
Subsystem: Transport, Vacuolar

- S-Dihydroorotate + Menaquinone 8 -> Orotate + Menaquinol 8 in the cytosol. dihydroorotic acid (menaquinone-8) (EC 1.3.3.1), encoded by HMPREF0659_RS04855 and HMPREF0659_RS04850.
Subsystem: Purine and Pyrimidine Biosynthesis

- Sedoheptulose 1,7-bisphosphate <-> Glycerone-phosphate + D-Erythrose4-phosphate in the cytosol. Sedoheptulose 1,7-bisphosphate D-glyceraldehyde-3-phosphate-lyase (EC 4.1.2.-, 4.1.2.13), encoded by HMPREF0659_RS01945.
- D-fructose-6-phosphate + Glyceraldehyde3-phosphate <-> D-Xylulose5-phosphate + D-Erythrose4-phosphate in the cytosol. D-Fructose 6-phosphate:D-glyceraldehyde-3-phosphate glycolaldehyde transferase (EC 2.2.1.1), encoded by HMPREF0659_RS07400.
Subsystem: Carbon fixation in photosynthetic organisms

- ATP + NH3 + Undecaprenyl-diphospho-N-acetylmuramoyl-(N-acetylglucosamine)-L-alanyl-D-glutamyl-L-lysyl-D-alanyl-D-alanine -> ADP + Phosphate + H+ + Undecaprenyl-diphospho-N-acetylmuramoyl-(N-acetylglucosamine)-L-alanyl-D-glutaminyl-L-lysyl-D-alanyl-D-alanine in the cytosol. Undecaprenyl-diphospho-N-acetylmuramoyl-(N-acetylglucosamine)- (EC 6.3.1.2), encoded by HMPREF0659_RS02685.
Subsystem: Peptidoglycan Metabolism

- Inositol 1-phosphate <-> D-glucose-6-phosphate in the cytosol. myo-Inositol-1-phosphate synthase, encoded by HMPREF0659_RS09640.
Subsystem: Inositol phosphate metabolism

- H+ [extracellular space] + Uridine [extracellular space] <-> H+ [cytosol] + Uridine [cytosol]. Uridine permease, encoded by HMPREF0659_RS08245.
Subsystem: Transport, periplasmatic

- H2O + GTP -> Formate + H+ + 7,8-Dihydroneopterin 3'-triphosphate in the cytosol. GTP 7,8-8,9-dihydrolase (EC 3.5.4.16), encoded by folE [HMPREF0659_RS02385].
- 1-4-Dihydroxy-2-naphthoate + Farnesylfarnesylgeraniol -> CO2 + PPi + 2-Demethylmenaquinol 8 in the cytosol. 1,4-dihydroxy-2-naphthoate octaprenyltransferase (EC 2.5.1.74), no gene assigned.
Subsystem: superpathway of chorismate metabolism

- 2-Oxo-6-aminocaproate -> H2O + H+ + delta1-Piperideine-2-carboxylate in the cytosol. 6-Amino-2-oxohexanoate cyclation, no gene assigned.
Subsystem: Lysine degradation

- Fumarate + Menaquinol 8 <-> Succinate + Menaquinone 8 in the cytosol. fumarate reductase (EC 1.3.99.1), encoded by HMPREF0659_RS00250 or (HMPREF0659_RS00255 and HMPREF0659_RS00250).
- Fumarate + 2-Demethylmenaquinol 8 <-> Succinate + 2-Demethylmenaquinone 8 in the cytosol. fumarate reductase (EC 1.3.99.1), encoded by HMPREF0659_RS00250 or (HMPREF0659_RS00255 and HMPREF0659_RS00250).
Subsystem: Citric Acid Cycle

- NADH [cytosol] + 4.5 H+ [cytosol] + Ubiquinone-8 [cytosol] <-> NAD [cytosol] + 3.5 H+ [extracellular space] + Ubiquinol-8 [cytosol]. NADH dehydrogenase (ubiquinone-8 & 3.5 protons) (EC 1.6.5.3), encoded by HMPREF0659_RS03330 and HMPREF0659_RS03375 and HMPREF0659_RS03355 and HMPREF0659_RS03335 and nuoH [HMPREF0659_RS03345] and HMPREF0659_RS03370 and HMPREF0659_RS03350 and HMPREF0659_RS03340 and nuoK [HMPREF0659_RS03360] and HMPREF0659_RS03365.
Subsystem: Oxidoreduction of electron transfer metabolites

- Isopentenyldiphosphate + Farnesyldiphosphate -> PPi + H+ + trans,trans,cis-Geranylgeranyl diphosphate in the cytosol. Farnesyl diphosphate:Isopentenyl diphosphate farnesyl cistransferase (EC 2.5.1.-), encoded by HMPREF0659_RS06880 and HMPREF0659_RS00190.
Subsystem: rubber biosynthesis

- ADP [cytosol] + Phosphate [cytosol] + 4 H+ [extracellular space] <-> H2O [cytosol] + ATP [cytosol] + 3 H+ [cytosol]. F(1)-ATPase (EC 3.6.3.14, 7.1.2.2), encoded by HMPREF0659_RS07510 and atpA [HMPREF0659_RS07505] and HMPREF0659_RS07500 and atpD [HMPREF0659_RS07470] and HMPREF0659_RS07475.
Subsystem: ATP biosynthesis

- L-Alanine <-> D-Alanine in the cytosol. alanine racemase (EC 5.1.1.1), encoded by HMPREF0659_RS11460.
- ATP + 2 D-Alanine -> ADP + Phosphate + H+ + Ala-Ala in the cytosol. D-AlanineD-Alanine ligase (ADP-forming) (EC 6.3.2.4), no gene assigned.
Subsystem: D-Alanine metabolism

- D-Lactate + Ubiquinone-8 -> Pyruvate + Ubiquinol-8 in the cytosol. D-lactate dehydrogenase (EC 1.1.-.-, 1.1.2.4, 1.1.5.-), encoded by HMPREF0659_RS03995.
Subsystem: superpathway of methylglyoxal degradation

- NADH + H+ + Ubiquinone-8 -> NAD + Ubiquinol-8 in the cytosol. dihydronicotinamide adenine dinucleotide-coenzyme Q reductase (EC 1.6.5.2, 1.6.5.3, 1.6.5.9), encoded by HMPREF0659_RS00535.
- Succinate + Ubiquinone-8 <-> Fumarate + Ubiquinol-8 in the cytosol. fumarate reductase complex (i.e. FRD, involved in anaerobic respiration, repressed in aerobic respiration) (EC 1.3.5.1, 1.3.99.1), encoded by HMPREF0659_RS00250 or (HMPREF0659_RS00255 and HMPREF0659_RS00250).
Subsystem: aerobic respiration I (cytochrome c)

- UDP-N-acetylglucosamine + Undecaprenylphosphate <-> UMP + Undecaprenyl diphospho N-acetyl-glucosamine in the cytosol. UDP-N-acetyl-D-glucosamine:undecaprenyl-phosphate N-acetyl-D-glucosamine phosphotransferase (EC 2.7.8.33), encoded by HMPREF0659_RS07330.
Subsystem: enterobacterial common antigen biosynthesis

- H2O + 2-Phosphoglycolate -> Phosphate + Glycolate in the cytosol. 2-Phosphoglycolate phosphohydrolase (EC 3.1.3.18), encoded by HMPREF0659_RS09650 and HMPREF0659_RS08755 and HMPREF0659_RS11080.
- CO2 + Glycolaldehyde -> H+ + Hydroxypyruvate in the cytosol. hydroxypyruvate carboxy-lyase (glycolaldehyde-forming) (EC 4.1.1.40), no gene assigned.
Subsystem: Glyoxylate and dicarboxylate metabolism

- H+ + 4-Carboxymuconolactone -> CO2 + 3-oxoadipate-enol-lactone in the cytosol. 4-Carboxymuconolactone carboxy-lyase (EC 4.1.1.44), encoded by HMPREF0659_RS07150.
- H2O + 3-oxoadipate-enol-lactone -> H+ + 3-Oxoadipate in the cytosol. 4-Carboxymethylbut-3-en-4-olide enol-lactonohydrolase (EC 3.1.1.24), encoded by HMPREF0659_RS11125.
Subsystem: Benzoate degradation

- Phosphate [extracellular space] + 3 Na+ [extracellular space] <-> Phosphate [cytosol] + 3 Na+ [cytosol]. phosphate transport in/out via three Na+ symporter (EC 2.A.58.-.-), encoded by HMPREF0659_RS06820.
- Ca2+ [extracellular space] + H+ [cytosol] -> Ca2+ [cytosol] + H+ [extracellular space]. calcium transport in/out via proton antiporter (EC 2.A.19.-.-), no gene assigned.
Subsystem: Transport, extracellular

- L-Aspartate + H+ -> CO2 + beta-Alanine in the cytosol. L-aspartate 1-carboxy-lyase (beta-alanine-forming) (EC 4.1.1.11, 4.1.1.15), encoded by panD [HMPREF0659_RS09500].
- ATP + beta-Alanine + Pantoate -> PPi + AMP + 2 H+ + PAN in the cytosol. (R)-Pantoate:beta-alanine ligase (AMP-forming) (EC 6.3.2.1), encoded by panC [HMPREF0659_RS09505].
Subsystem: beta-Alanine metabolism

- ATP + CoA + ocdca -> PPi + AMP + H+ + strcoa in the cytosol. acyl-coenzyme A ligase (EC 6.2.1.3), encoded by HMPREF0659_RS08575 and HMPREF0659_RS06265 and HMPREF0659_RS09755.
- ATP + CoA + Myristic acid -> PPi + AMP + H+ + Myristoyl-CoA in the cytosol. acyl-coenzyme A ligase (EC 6.2.1.3), encoded by HMPREF0659_RS08575 and HMPREF0659_RS06265 and HMPREF0659_RS09755.
Subsystem: long-chain fatty acid activation

- CO2 + H+ + Succinyl-CoA + Reducedferredoxin <-> CoA + 2-Oxoglutarate + Oxidizedferredoxin in the cytosol. 2-oxoglutarate synthase (rev) (EC 1.2.7.3), encoded by (HMPREF0659_RS06955 and HMPREF0659_RS04825) or HMPREF0659_RS04815 or (HMPREF0659_RS04820 and HMPREF0659_RS06950) or HMPREF0659_RS04830.
Subsystem: Central Metabolism

- Fumarate + FADH2 -> FAD + Succinate + H+ in the cytosol. Succinate:(acceptor) oxidoreductase (EC 1.3.99.1), encoded by HMPREF0659_RS00255 and HMPREF0659_RS00250.
Subsystem: Carbon fixation pathways in prokaryotes

- NADP + L-Lyxitol <-> NADPH + H+ + L-Arabinose in the cytosol. L-Arabitol:NADP+ 1-oxidoreductase (EC 1.1.1.21), encoded by HMPREF0659_RS04485.
- UTP + Glucose-1-phosphate -> PPi + UDP-glucose in the cytosol. UTP:alpha-D-glucose-1-phosphate uridylyltransferase (EC 2.7.7.9), no gene assigned.
Subsystem: Pentose and glucuronate interconversions

- H+ [extracellular space] + K+ [cytosol] <-> H+ [cytosol] + K+ [extracellular space]. potassium transport out via proton antiport (EC 2.A.37.-.-), encoded by HMPREF0659_RS05715 or trkA [HMPREF0659_RS05720].
Subsystem: Channel-type facilitator

- AMP + Triphosphate <-> ADP + PPi in the cytosol. adenylate kinase (Inorganic triphosphate), encoded by HMPREF0659_RS01960.
Subsystem: Nucleotide Metabolism

- H2O + 4-Nitrophenyl phosphate -> Phosphate + PNP in the cytosol. 4-Nitrophenyl phosphate phosphohydrolase (EC 3.1.3.1, 3.1.3.2, 3.1.3.41), encoded by HMPREF0659_RS08210.
Subsystem: Aminobenzoate degradation

- S-Dihydroorotate + Ubiquinone-8 -> Orotate + Ubiquinol-8 in the cytosol. (S)-dihydroorotate:quinone oxidoreductase (EC 1.3.3.1, 1.3.5.2), encoded by HMPREF0659_RS04855 and HMPREF0659_RS04850.
Subsystem: superpathway of histidine, purine, and pyrimidine biosynthesis

- L-Alanine + H+ + Pimeloyl-CoA -> CoA + CO2 + 8-Amino-7-oxononanoate in the cytosol. 6-Carboxyhexanoyl-CoA:L-alanine C-carboxyhexanoyltransferase (decarboxylating) (EC 2.3.1.47), encoded by spt [HMPREF0659_RS03020].
Subsystem: Biotin metabolism

- K+ [extracellular space] <-> K+ [cytosol]. Potassium uptake (EC 1.A.1.-.-), encoded by HMPREF0659_RS03320.
Subsystem: Transport, Outer Membrane Porin

- ATP + Sedoheptulose7-phosphate <-> ADP + H+ + Sedoheptulose 1,7-bisphosphate in the cytosol. ATP:Sedoheptulose 7-phosphate 1-phosphotransferase (EC 2.7.1.11), encoded by pfkA [HMPREF0659_RS07465].
Subsystem: sedoheptulose bisphosphate bypass

- ATP + Formate + GAR -> ADP + Phosphate + H+ + N-Formyl-GAR in the cytosol. glycinamide ribonucleotide transformylase (EC 2.1.2.-), encoded by purT [HMPREF0659_RS09350].
Subsystem: superpathway of purine nucleotides de novo biosynthesis II

- ATP + CoA + octadecenoate <-> PPi + AMP + Octadecenoyl-CoA in the cytosol. fatty-acid--CoA ligase (octadecenoate), encoded by HMPREF0659_RS08575 and HMPREF0659_RS06265 and HMPREF0659_RS09755.
Subsystem: Fatty acid activation

- 2-Oxoglutarate + L-Phenylalanine <-> L-Glutamate + Phenylpyruvate in the cytosol. L-Phenylalanine:2-oxoglutarate aminotransferase (EC 2.6.1.1, 2.6.1.5, 2.6.1.57), encoded by hisC [HMPREF0659_RS09020].
Subsystem: Phenylalanine metabolism

- Isopentenyldiphosphate + all-trans-Hexaprenyl diphosphate -> PPi + H+ + all-trans-Heptaprenyl diphosphate in the cytosol. trans-hexaprenyltranstransferase (EC 2.5.1.-, 2.5.1.30), no gene assigned.
Subsystem: Teichoic acid biosynthesis

- H2O + NADP + p-Hydroxybenzaldehyde -> NADPH + 2 H+ + 4-Hydroxybenzoate in the cytosol. 4-Hydroxybenzaldehyde:NADP+ oxidoreductase (EC 1.2.1.7), no gene assigned.
Subsystem: Toluene degradation

- Pyruvate + L-Aspartate4-semialdehyde -> 2 H2O + H+ + Dihydrodipicolinate in the cytosol. L-Aspartate-4-semialdehyde hydro-lyase (adding pyruvate and cyclizing) (EC 4.2.1.52), no gene assigned.
Subsystem: L-lysine biosynthesis I

- H2O + Acetyl-CoA + Acetoacetyl-CoA -> CoA + H+ + HMG-CoA in the cytosol. acetyl-CoA:acetoacetyl-CoA C-acetyltransferase (thioester-hydrolysing, carboxymethyl-forming) (EC 2.3.3.10, 4.1.3.5), no gene assigned.
Subsystem: Synthesis and degradation of ketone bodies

- 3 H+ + kdo2-lipid a + ADP-L-glycero-D-manno-heptose -> ADP + heptosyl-kdo2-lipidA in the cytosol. heptosyltransferase I (LPS core synthesis) (EC 2.4.-.-), no gene assigned.
- ADP-L-glycero-D-manno-heptose + heptosyl-kdo2-lipidA -> ADP + heptosyl-heptosyl-kdo2-lipidA in the cytosol. heptosyltransferase II (LPS core synthesis) (EC 2.-.-.-), no gene assigned.
Subsystem: Lipid A-core biosynthesis (E. coli K-12)

- NADPH + L-Glutamate + 2 H+ -> H2O + NADP + L-Glutamate5-semialdehyde in the cytosol. D1-pyrroline-5-carboxylate dehydrogenase, mitochondrial, no gene assigned.
Subsystem: Proline Metabolism

- NADH + H+ + Dimethylacryloyl-CoA -> NAD + Isovaleryl-CoA in the cytosol. acyl-CoA dehydrogenase (isovaleryl-CoA) (EC 1.3.99.10), no gene assigned.
- NAD + 2-Isopropylmalate -> NADH + CO2 + 4MOP in the cytosol. 3-isopropylmalate dehydrogenase, no gene assigned.
Subsystem: Valine, leucine, and isoleucine metabolism

- Glycerol-3-phosphate + strcoa -> CoA + 1-octadecanoyl-sn-glycerol 3-phosphate in the cytosol. acyl-CoA:sn-glycerol-3-phosphate 1-O-acyltransferase (EC 2.3.1.15), no gene assigned.
Subsystem: superpathway of phospholipid biosynthesis I (bacteria)

- 7 H2O + 15 NADP + 9 CoA + 8 CO2 + octadecenoate -> 15 NADPH + Acetyl-CoA + 22 H+ + 8 Malonyl-CoA in the cytosol. b-ketoacyl synthetase (n-C18:1), no gene assigned.
Subsystem: Fatty acid synthesis

- NADPH + H+ + 2-Aceto-2-hydroxybutanoate -> NADP + 2,3-Dihydroxy-3-methylvalerate in the cytosol. ketol-acid reductoisomerase (2-Acetolactate) (EC 1.1.1.86), no gene assigned.
Subsystem: superpathway of branched chain amino acid biosynthesis

- D-Glucose [extracellular space] + H+ [extracellular space] -> D-Glucose [cytosol] + H+ [cytosol]. D-glucose transport in via proton symport, no gene assigned.
Subsystem: 1,3-propanediol biosynthesis (engineered)

- 2 H2O + NADP + Octadecenoyl-CoA -> NADPH + O2 + 2 H+ + strcoa in the cytosol. stearoyl-CoA desaturase (n-C18:0CoA -> n-C18:1CoA), no gene assigned.
Subsystem: Fatty Acid Metabolism